Arginine and proline metabolism in Homo sapiens
Subsystem of biomass (sysbiolux/ISB705MetabolicNetworkModeling), a genome-scale metabolic model of Homo sapiens. It holds 20 reactions and 23 genes.

1. "L-Glutamate 5-Semialdehyde Dehydratase, Reversible, Mitochondrial"
   L-Glutamic gamma-semialdehyde <-> Hydrogen Ion + H2O + 1-Pyrroline-5-Carboxylate  (mitochondrion)

2. "Pyrroline-5-Carboxylate Reductase, Mitochondrial", EC 1.5.1.2
   2 Hydrogen Ion + NADPH + 1-Pyrroline-5-Carboxylate -> NADP + L-Proline  (mitochondrion)
   Genes: PYCR1 or PYCR1

3. "Proline Dehydrogenase, Mitochondrial", EC 1.5.-.-, 1.5.99.8
   FAD + L-Proline -> Hydrogen Ion + FADH + 1-Pyrroline-5-Carboxylate  (mitochondrion)
   Genes: PRODH

4. "Arginine Decarboxylase, Mitochondrial", EC 4.1.1.19
   Hydrogen Ion + L-Arginine -> CO2 + Agmatine  (mitochondrion)
   Genes: AZIN2

5. "Agmatinase, Mitochondrial", EC 3.5.3.11
   H2O + Agmatine -> Putrescine + Urea  (mitochondrion)
   Genes: AGMAT

6. "L-Proline, 2-Oxoglutarate:Oxygen Oxidoreductase (4-Hydroxylating)", EC 1.14.11.2
   Oxygen + Oxoglutaric acid + L-Proline -> CO2 + Succinic acid + 4-Hydroxyproline  (mitochondrion)
   Genes: P4HA2 or P4HA1 or P4HA3

7. 5'-Methylthioadenosine Phosphorylase, EC 2.4.2.28
   Phosphate + 5'-Methylthioadenosine -> Adenine + 5-Methylthioribose 1-phosphate  (cytosol)
   Genes: MTAP

8. 5-Methylthioribose-1-Phosphate Isomerase, EC 5.3.1.23
   5-Methylthioribose 1-phosphate <-> 5-Methylthioribulose 1-phosphate  (cytosol)

9. 5-Methylthio-5-Deoxy-D-Ribulose 1-Phosphate Dehydratase, EC 4.2.1.109
   5-Methylthioribulose 1-phosphate -> H2O + "5-(methylthio)-2,3-Dioxopentyl phosphate"  (cytosol)

10. " 2, 3-Diketo-5-Methylthio-1-Phosphopentane Degradation Reaction"
   H2O + Oxygen + "5-(methylthio)-2,3-Dioxopentyl phosphate" -> 2 Hydrogen Ion + Phosphate + Formic acid + 2-Oxo-4-methylthiobutanoic acid  (cytosol)

11. Adenosylmethionine Decarboxylase, EC 4.1.1.50
   Hydrogen Ion + S-Adenosylmethionine -> CO2 + S-Adenosylmethioninamine  (cytosol)
   Genes: AMD1

12. Nitric Oxide Synthase (Intermediate Forming), EC 1.14.13.39
   Hydrogen Ion + NADPH + Oxygen + L-Arginine -> H2O + NADP + N-(o)-Hydroxyarginine  (cytosol)
   Genes: NOS3 or NOS2P2 or NOS1 or NOS2 or NOS2 or NOS2P1

13. Nitric Oxide Synthase (No Forming), EC 1.14.13.39
   NADPH + Oxygen + N-(o)-Hydroxyarginine -> Hydrogen Ion + H2O + NADP + Citrulline + Nitric oxide  (cytosol)
   Genes: NOS3 or NOS2P2 or NOS1 or NOS2 or NOS2 or NOS2P1

14. Pyrroline-5-Carboxylate Reductase, EC 1.5.1.2
   2 Hydrogen Ion + NADPH + 1-Pyrroline-5-Carboxylate -> NADP + L-Proline  (cytosol)
   Genes: PYCR1 or PYCR1

15. Proline Dehydrogenase, EC 1.5.-.-, 1.5.99.8
   FAD + L-Proline -> Hydrogen Ion + FADH + 1-Pyrroline-5-Carboxylate  (cytosol)
   Genes: PRODH

16. "N- (Omega)-Hydroxyarginine, NADPH:Oxygen Oxidoreductase (Nitric-Oxide-Forming)", EC 1.14.13.39
   NADPH + 2 Oxygen + 2 N-(o)-Hydroxyarginine -> Hydrogen Ion + 2 H2O + NADP + 2 Citrulline + 2 Nitric oxide  (cytosol)
   Genes: NOS2 or NOS1 or NOS3

17. Putrescine Acetyltransferase, EC 2.3.1.57
   Acetyl-CoA + Putrescine -> Hydrogen Ion + CoA + N-Acetylputrescine  (cytosol)
   Genes: SAT1 or SAT2

18. N-Acetylputrescine: Oxygen Oxireductase (Deaminating), EC 1.4.3.4
   H2O + Oxygen + N-Acetylputrescine -> Hydrogen peroxide + Ammonia + N4-Acetylaminobutanal  (cytosol)
   Genes: MAOA or MAOB

19. N4-Acetylaminobutanal:NAD+ Oxidoreductase, EC 1.2.1.3
   NAD + H2O + N4-Acetylaminobutanal -> 2 Hydrogen Ion + NADH + 4-Acetamidobutanoic acid  (cytosol)
   Genes: ALDH1A2 or ALDH7A1 or ALDH1A1 or ALDH3A2 or ALDH1A2 or ALDH9A1 or ALDH1A2

20. "L-Arginine, NADPH:Oxygen Oxidoreductase (Nitric-Oxide-Forming)"
   2 NADPH + 2 Oxygen + L-Arginine -> 2 H2O + 2 NADP + Citrulline + Nitric oxide  (cytosol)
   Genes: NOS2 or NOS1 or NOS3

Genes: AMD1, AGMAT, MAOA, MAOB, AZIN2, MTAP, ALDH1A2, ALDH7A1, ALDH1A1, ALDH3A2, ALDH9A1, NOS3, NOS2P2, NOS1, NOS2, NOS2P1, PYCR1, PRODH, SAT1, SAT2, P4HA2, P4HA1, P4HA3